One subsystem of SRR22360833_bin.19 (ParkinsonLab/Chicken_microbiome), a genome-scale metabolic model of an organism or community that the file does not name: 8 reactions and 2 genes.

1. L-Aspartate:2-oxoglutarate aminotransferase, EC 2.6.1.1
   2-Oxoglutarate + L-Aspartate <=> Oxaloacetate + L-Glutamate  (cytosol)
   Genes: k141_158687_6687_5470

2. L-Phenylalanine:2-oxoglutarate aminotransferase, EC 2.6.1.1, 2.6.1.57, 2.6.1.27
   2-Oxoglutarate + L-Phenylalanine <=> L-Glutamate + Phenylpyruvate  (cytosol)
   Genes: k141_158687_6687_5470

3. L-Tyrosine:2-oxoglutarate aminotransferase, EC 2.6.1.1
   2-Oxoglutarate + L-Tyrosine <=> L-Glutamate + p-hydroxyphenylpyruvate  (cytosol)
   Genes: k141_158687_6687_5470

4. L-Cysteine:2-oxoglutarate aminotransferase, EC 2.6.1.1
   2-Oxoglutarate + L-Cysteine <=> L-Glutamate + Mercaptopyruvate  (cytosol)
   Genes: k141_158687_6687_5470

5. L-Cysteate:2-oxoglutarate aminotransferase, EC 2.6.1.1
   2-Oxoglutarate + L-Cysteate <=> L-Glutamate + 3-Sulfopyruvate  (cytosol)
   Genes: k141_158687_6687_5470

6. 3-Sulfino-L-alanine:2-oxoglutarate aminotransferase, EC 2.6.1.1
   2-Oxoglutarate + 3-Sulfinoalanine <=> L-Glutamate + 3-Sulfinopyruvate  (cytosol)
   Genes: k141_158687_6687_5470

7. L-erythro-4-Hydroxyglutamate:2-oxoglutarate aminotransferase, EC 2.6.1.1
   2-Oxoglutarate + (2S,4R)-2-amino-4-hydroxypentanedioate <=> L-Glutamate + (2R)-2-hydroxy-4-oxopentanedioate  (cytosol)
   Genes: k141_158687_6687_5470

8. L-cysteate bisulfite-lyase (deaminating), EC 4.4.1.25
   H2O + L-Cysteate => NH3 + Pyruvate + Sulfite  (cytosol)
   Genes: k141_122986_193_1146

Subsystem: sulfolactate degradation III